FNED7-bin-1_model_KBase_model (celawson87/reverseEcology): Alanine, aspartate and glutamate metabolism
Organism: an organism or community that the file does not name
15 reactions and 16 genes.
The model file names no subsystems; reactions are grouped by the subsystem or pathway that their identifiers have in BiGG, VMH, KEGG or MetaCyc, so a group may be only a fragment of its pathway.

reaction | equation | compartment | EC | gene rule | PMID
rxn00262_c0: L-Aspartic acid:oxygen oxidoreductase (deaminating) | H2O + O2 + L-Aspartate -> NH3 + H2O2 + Oxaloacetate | cytosol_0 | 1.4.3.16, 1.4.3.2 | FNED7-bin-1.genome.CDS.1835 | -
rxn00260_c0: L-Aspartate:2-oxoglutarate aminotransferase | 2-Oxoglutarate + L-Aspartate <-> L-Glutamate + Oxaloacetate | cytosol_0 | 2.6.1.1 | FNED7-bin-1.genome.CDS.1741 | -
rxn00555_c0: L glutamine D fructose 6 phosphate isomerase deaminating | L-Glutamine + D-fructose-6-phosphate <-> L-Glutamate + D-Glucosamine phosphate | cytosol_0 | 2.6.1.16 | FNED7-bin-1.genome.CDS.1677 | -
rxn00503_c0: S 1 pyrroline 5 carboxylate NAD oxidoreductase | 2 H2O + NAD + 1-Pyrroline-5-carboxylate <-> NADH + L-Glutamate + H+ | cytosol_0 | 1.5.1.12 | FNED7-bin-1.genome.CDS.2541 | -
rxn00182_c0: L-Glutamate:NAD+ oxidoreductase (deaminating) | H2O + NAD + L-Glutamate <-> NADH + NH3 + 2-Oxoglutarate + H+ | cytosol_0 | 1.4.1.2, 1.4.1.3, 1.4.1.4 | FNED7-bin-1.genome.CDS.1867 | -
rxn01204_c0: 4-Aminobutanoate:2-oxoglutarate aminotransferase | 2-Oxoglutarate + GABA <-> L-Glutamate + 4-Oxobutanoate | cytosol_0 | 2.6.1.19 | FNED7-bin-1.genome.CDS.2108 | -
rxn00187_c0: L-Glutamate:ammonia ligase (ADP-forming) | ATP + NH3 + L-Glutamate -> ADP + Phosphate + L-Glutamine + H+ | cytosol_0 | 6.3.1.2 | FNED7-bin-1.genome.CDS.2344 or FNED7-bin-1.genome.CDS.2919 | -
rxn00189_c0: L-Glutamine amidohydrolase | H2O + L-Glutamine -> NH3 + L-Glutamate | cytosol_0 | 3.5.1.2, 3.5.1.38, 6.3.5.4 | FNED7-bin-1.genome.CDS.2729 | -
rxn00184_c0: L-Glutamate:NADP+ oxidoreductase (deaminating) | H2O + NADP + L-Glutamate <-> NADPH + NH3 + 2-Oxoglutarate + H+ | cytosol_0 | 1.4.1.3, 1.4.1.4 | FNED7-bin-1.genome.CDS.1867 | -
rxn00085_c0: L-Glutamate:NADP+ oxidoreductase (transaminating) | NADP + 2 L-Glutamate <-> NADPH + 2-Oxoglutarate + L-Glutamine + H+ | cytosol_0 | 1.4.1.13 | (FNED7-bin-1.genome.CDS.2633) and (FNED7-bin-1.genome.CDS.2632) | -
rxn00194_c0: L glutamate 1 carboxy lyase 4 aminobutanoate forming | L-Glutamate + H+ -> CO2 + GABA | cytosol_0 | 4.1.1.15 | FNED7-bin-1.genome.CDS.2748 | -
rxn00113_c0: Carbon dioxide ammonia ligase ADP forming carbamate phosphorylating | H2O + 2 ATP + CO2 + NH3 <-> 2 ADP + Phosphate + 3 H+ + Carbamoylphosphate | cytosol_0 | 6.3.4.16, 6.3.4.16- | FNED7-bin-1.genome.CDS.2778 | -
rxn00278_c0: L-Alanine:NAD+ oxidoreductase (deaminating) | H2O + NAD + L-Alanine <-> NADH + NH3 + Pyruvate + H+ | cytosol_0 | 1.4.1.1 | FNED7-bin-1.genome.CDS.2341 | -
rxn01434_c0: L-Citrulline:L-aspartate ligase (AMP-forming) | ATP + L-Aspartate + Citrulline <-> PPi + AMP + 2 H+ + L-Argininosuccinate | cytosol_0 | 6.3.4.5 | FNED7-bin-1.genome.CDS.1558 | -
rxn00802_c0: 2 Nomega L argininosuccinate arginine lyase fumarate forming | L-Argininosuccinate <-> L-Arginine + Fumarate | cytosol_0 | 4.3.2.1 | FNED7-bin-1.genome.CDS.2582 | -

Genes: FNED7-bin-1.genome.CDS.1835, FNED7-bin-1.genome.CDS.2582, FNED7-bin-1.genome.CDS.1677, FNED7-bin-1.genome.CDS.2541, FNED7-bin-1.genome.CDS.1867, FNED7-bin-1.genome.CDS.2108, FNED7-bin-1.genome.CDS.2344, FNED7-bin-1.genome.CDS.2919, FNED7-bin-1.genome.CDS.2778, FNED7-bin-1.genome.CDS.2729, FNED7-bin-1.genome.CDS.2341, FNED7-bin-1.genome.CDS.1741, FNED7-bin-1.genome.CDS.2748, FNED7-bin-1.genome.CDS.1558, FNED7-bin-1.genome.CDS.2633, FNED7-bin-1.genome.CDS.2632